Glycerophospholipid metabolism in an organism or community that the file does not name
Subsystem of E. coli iJR904 (bioasp/meneco-pp), a genome-scale metabolic model of an organism or community that the file does not name. It holds 165 reactions.
The model file names no subsystems; reactions are grouped by the subsystem or pathway that their identifiers have in BiGG, VMH, KEGG or MetaCyc, so a group may be only a fragment of its pathway.

1. Apolipoprotein N-acyltransferase (phosphatidylethanolamine, periplasm) (ALPATE160pp)
   Applipoprotein + Phosphatidylethanolamine (dihexadecanoyl, n-C16:0) → 2-Acyl-sn-glycero-3-phosphoethanolamine (n-C16:0) + Lipoprotein  (periplasm)

2. Aldose reductase (acetol) (ALR4x)
   Acetol cytosol + H+ + NADH → NAD+ + (R)-Propane-1,2-diol  (cytosol)

3. Cardiolipin hydrolase (periplasm, n-C14:0) (CLPNH140pp)
   Cardiolipin (tetratetradecanoyl, n-C14:0) + H2O → Phosphatidylglycerol (ditetradecanoyl, n-C14:0) + 1,2-ditetradecanoyl-sn-glycerol 3-phosphate + H+  (periplasm)

4. Phospholipase A1 (phosphatidate, n-C14:0) (periplasm) (PLIPA1A140pp), EC 3.1.1.32
   H2O + 1,2-ditetradecanoyl-sn-glycerol 3-phosphate → Tetradecanoate (n-C14:0) + 2-tetradecanoyl-sn-glycerol 3-phosphate  (periplasm)

5. Phospholipase A1 (phosphatidylglycerol, n-C14:0) (periplasm) (PLIPA1G140pp)
   H2O + Phosphatidylglycerol (ditetradecanoyl, n-C14:0) → 2-Acyl-sn-glycero-3-phosphoglycerol (n-C14:0) + Tetradecanoate (n-C14:0) + H+  (periplasm)

6. Diacylglycerol kinase (n-C14:0) (DAGK140)
   1,2-Diacyl-sn-glycerol (ditetradecanoyl, n-C14:0) + ATP C10H12N5O13P3 → 1,2-ditetradecanoyl-sn-glycerol 3-phosphate + ADP C10H12N5O10P2 + H+  (cytosol)

7. Diacylglycerol kinase (n-C16:0) (DAGK160), EC 2.7.1.107
   1,2-Diacyl-sn-glycerol (dihexadecanoyl, n-C16:0) + ATP C10H12N5O13P3 → ADP C10H12N5O10P2 + H+ + 1,2-dihexadecanoyl-sn-glycerol 3-phosphate  (cytosol)

8. CDP-diacylglycerol synthetase (n-C16:0) (DASYN160), EC 2.7.7.41
   CTP C9H12N3O14P3 + H+ + 1,2-dihexadecanoyl-sn-glycerol 3-phosphate → CDP-1,2-dihexadecanoylglycerol + Diphosphate  (cytosol)

9. Phosphatidylserine syntase (n-C16:0) (PSSA160), EC 2.7.8.8
   CDP-1,2-dihexadecanoylglycerol + ser-L → Phosphatidylserine (dihexadecanoyl, n-C16:0) + H+ + CMP C9H12N3O8P  (cytosol)

10. Phosphatidylserine decarboxylase (n-C16:0) (PSD160), EC 4.1.1.65
   H+ + Phosphatidylserine (dihexadecanoyl, n-C16:0) → CO2 + Phosphatidylethanolamine (dihexadecanoyl, n-C16:0)  (cytosol)

11. Glycerophosphodiester phosphodiesterase (Glycerophosphocholine) (GPDDA1), EC 3.1.4.2, 3.1.4.46
   Sn-Glycero-3-phosphocholine + H2O → Choline C5H14NO + H+ + Glycerol 3-phosphate  (cytosol)

12. Glycerol-3-phosphate acyltransferase (C12:0) (G3PAT120), EC 2.3.1.15
   Dodecanoyl-ACP (n-C12:0ACP) + Glycerol 3-phosphate → ACP + 1-dodecanoyl-sn-glycerol 3-phosphate  (cytosol)

13. 1-tetradecanoyl-sn-glycerol 3-phosphate O-acyltransferase (n-C12:0) (AGPAT120), EC 2.3.1.51
   1-dodecanoyl-sn-glycerol 3-phosphate + Dodecanoyl-ACP (n-C12:0ACP) → ACP + 1,2-didodecanoyl-sn-glycerol 3-phosphate  (cytosol)

14. CDP-diacylglycerol synthetase (n-C12:0) (DASYN120), EC 2.7.7.41
   CTP C9H12N3O14P3 + H+ + 1,2-didodecanoyl-sn-glycerol 3-phosphate → CDP-1,2-didodecanoylglycerol + Diphosphate  (cytosol)

15. CDP-Diacylglycerol pyrophostatase (n-C12:0) (CDAPPA120), EC 3.6.1.26
   CDP-1,2-didodecanoylglycerol + H2O → 2 H+ + 1,2-didodecanoyl-sn-glycerol 3-phosphate + CMP C9H12N3O8P  (cytosol)

16. Phosphatidate phosphatase (n-C12:0) (PAPA120)
   H2O + 1,2-didodecanoyl-sn-glycerol 3-phosphate → 1,2-Diacyl-sn-glycerol (didodecanoyl, n-C12:0) + Phosphate  (cytosol)

17. Phosphatidylglycerol synthase (n-C12:0) (PGSA120), EC 2.7.8.5
   CDP-1,2-didodecanoylglycerol + Glycerol 3-phosphate → H+ + CMP C9H12N3O8P + Phosphatidylglycerophosphate (didodecanoyl, n-C12:0)  (cytosol)

18. Phosphatidylglycerol phosphate phosphatase (n-C14:0) (PGPP120), EC 3.1.3.27
   H2O + Phosphatidylglycerophosphate (didodecanoyl, n-C12:0) → Phosphatidylglycerol (didodecanoyl, n-C12:0) + Phosphate  (cytosol)

19. Lysophospholipase L2 (acyltransferase, 2-acyl-glycerophosphoethanolamine, n-C12:0) (LPLIPAL2ATE120)
   2-Acyl-sn-glycero-3-phosphoethanolamine (n-C12:0) + Phosphatidylglycerol (didodecanoyl, n-C12:0) → Sn-Glycero-3-phosphoethanolamine + Acyl phosphatidylglycerol (n-C12:0)  (cytosol)

20. Glycerophosphodiester phosphodiesterase (Glycerophosphoethanolamine) (GPDDA2), EC 3.1.4.2, 3.1.4.46
   Sn-Glycero-3-phosphoethanolamine + H2O → H+ + Glycerol 3-phosphate + Ethanolamine  (cytosol)

21. Glycerol-3-phosphate acyltransferase (C14:0) (G3PAT140), EC 2.3.1.15
   Glycerol 3-phosphate + Myristoyl-ACP (n-C14:0ACP) → 1-tetradecanoyl-sn-glycerol 3-phosphate + ACP  (cytosol)

22. 1-tetradecanoyl-sn-glycerol 3-phosphate O-acyltransferase (n-C14:0) (AGPAT140), EC 2.3.1.51
   1-tetradecanoyl-sn-glycerol 3-phosphate + Myristoyl-ACP (n-C14:0ACP) → 1,2-ditetradecanoyl-sn-glycerol 3-phosphate + ACP  (cytosol)

23. Glycerol-3-phosphate acyltransferase (C14:1) (G3PAT141), EC 2.3.1.15
   Glycerol 3-phosphate + Cis-tetradec-7-enoyl-[acyl-carrier protein] (n-C14:1) → ACP + 1-tetradec-7-enoyl-sn-glycerol 3-phosphate  (cytosol)

24. 1-tetradec-7-enoyl-sn-glycerol 3-phosphate O-acyltransferase (n-C14:1) (AGPAT141), EC 2.3.1.51
   1-tetradec-7-enoyl-sn-glycerol 3-phosphate + Cis-tetradec-7-enoyl-[acyl-carrier protein] (n-C14:1) → 1,2-ditetradec-7-enoyl-sn-glycerol 3-phosphate + ACP  (cytosol)

25. CDP-diacylglycerol synthetase (n-C14:1) (DASYN141), EC 2.7.7.41
   CTP C9H12N3O14P3 + H+ + 1,2-ditetradec-7-enoyl-sn-glycerol 3-phosphate → CDP-1,2-ditetradec-7-enoylglycerol + Diphosphate  (cytosol)

26. CDP-Diacylglycerol pyrophostatase (n-C14:1) (CDAPPA141), EC 3.6.1.26
   CDP-1,2-ditetradec-7-enoylglycerol + H2O → 2 H+ + 1,2-ditetradec-7-enoyl-sn-glycerol 3-phosphate + CMP C9H12N3O8P  (cytosol)

27. Phosphatidate phosphatase (n-C14:1) (PAPA141)
   H2O + 1,2-ditetradec-7-enoyl-sn-glycerol 3-phosphate → 1,2-Diacyl-sn-glycerol (ditetradec-7-enoyl, n-C14:1) + Phosphate  (cytosol)

28. Diacylglycerol kinase (n-C14:1) (DAGK141)
   1,2-Diacyl-sn-glycerol (ditetradec-7-enoyl, n-C14:1) + ATP C10H12N5O13P3 → ADP C10H12N5O10P2 + H+ + 1,2-ditetradec-7-enoyl-sn-glycerol 3-phosphate  (cytosol)

29. Glycerol-3-phosphate acyltransferase (C16:1) (G3PAT161), EC 2.3.1.15
   Glycerol 3-phosphate + Cis-hexadec-9-enoyl-[acyl-carrier protein] (n-C16:1) → 1-hexadec-9-enoyl-sn-glycerol 3-phosphate + ACP  (cytosol)

30. 1-hexadec-7-enoyl-sn-glycerol 3-phosphate O-acyltransferase (n-C16:1) (AGPAT161), EC 2.3.1.51
   1-hexadec-9-enoyl-sn-glycerol 3-phosphate + Cis-hexadec-9-enoyl-[acyl-carrier protein] (n-C16:1) → ACP + 1,2-dihexadec-9-enoyl-sn-glycerol 3-phosphate  (cytosol)

31. CDP-diacylglycerol synthetase (n-C16:1) (DASYN161), EC 2.7.7.41
   CTP C9H12N3O14P3 + H+ + 1,2-dihexadec-9-enoyl-sn-glycerol 3-phosphate → CDP-1,2-dihexadec-9-enoylglycerol + Diphosphate  (cytosol)

32. Phosphatidylserine syntase (n-C16:1) (PSSA161), EC 2.7.8.8
   CDP-1,2-dihexadec-9-enoylglycerol + ser-L → H+ + Phosphatidylserine (dihexadec-9-enoyl, n-C16:1) + CMP C9H12N3O8P  (cytosol)

33. Phosphatidate phosphatase (n-C16:1) (PAPA161)
   H2O + 1,2-dihexadec-9-enoyl-sn-glycerol 3-phosphate → 1,2-Diacyl-sn-glycerol (dihexadec-9-enoyl, n-C16:1) + Phosphate  (cytosol)

34. Diacylglycerol kinase (n-C16:1) (DAGK161)
   1,2-Diacyl-sn-glycerol (dihexadec-9-enoyl, n-C16:1) + ATP C10H12N5O13P3 → ADP C10H12N5O10P2 + H+ + 1,2-dihexadec-9-enoyl-sn-glycerol 3-phosphate  (cytosol)

35. Glycerol-3-phosphate acyltransferase (C18:0) (G3PAT180), EC 2.3.1.15
   Glycerol 3-phosphate + Octadecanoyl-ACP (n-C18:0ACP) → 1-octadecanoyl-sn-glycerol 3-phosphate + ACP  (cytosol)

36. 1-octadecanoyl-sn-glycerol 3-phosphate O-acyltransferase (n-C18:0) (AGPAT180), EC 2.3.1.51
   1-octadecanoyl-sn-glycerol 3-phosphate + Octadecanoyl-ACP (n-C18:0ACP) → ACP + 1,2-dioctadecanoyl-sn-glycerol 3-phosphate  (cytosol)

37. CDP-diacylglycerol synthetase (n-C18:0) (DASYN180), EC 2.7.7.41
   CTP C9H12N3O14P3 + H+ + 1,2-dioctadecanoyl-sn-glycerol 3-phosphate → Diphosphate + CDP-1,2-dioctadecanoylglycerol  (cytosol)

38. CDP-Diacylglycerol pyrophostatase (n-C18:0) (CDAPPA180), EC 3.6.1.26
   CDP-1,2-dioctadecanoylglycerol + H2O → 2 H+ + CMP C9H12N3O8P + 1,2-dioctadecanoyl-sn-glycerol 3-phosphate  (cytosol)

39. Phosphatidate phosphatase (n-C18:0) (PAPA180)
   H2O + 1,2-dioctadecanoyl-sn-glycerol 3-phosphate → Phosphate + 1,2-Diacyl-sn-glycerol (dioctadecanoyl, n-C18:0)  (cytosol)

40. Phosphatidylglycerol synthase (n-C18:0) (PGSA180), EC 2.7.8.5
   CDP-1,2-dioctadecanoylglycerol + Glycerol 3-phosphate → Phosphatidylglycerophosphate (dioctadecanoyl, n-C18:0) + H+ + CMP C9H12N3O8P  (cytosol)

41. Phosphatidylglycerol phosphate phosphatase (n-C18:0) (PGPP180), EC 3.1.3.27
   H2O + Phosphatidylglycerophosphate (dioctadecanoyl, n-C18:0) → Phosphatidylglycerol (dioctadecanoyl, n-C18:0) + Phosphate  (cytosol)

42. Lysophospholipase L2 (acyltransferase, 2-acyl-glycerophosphoethanolamine, n-C18:0) (LPLIPAL2ATE180)
   2-Acyl-sn-glycero-3-phosphoethanolamine (n-C18:0) + Phosphatidylglycerol (dioctadecanoyl, n-C18:0) → Sn-Glycero-3-phosphoethanolamine + Acyl phosphatidylglycerol (n-C18:0)  (cytosol)

43. Lysophospholipase L2 (acyltransferase, 2-acyl-glycerophosphoglycerol, n-C18:0) (LPLIPAL2ATG180)
   2-Acyl-sn-glycero-3-phosphoglycerol (n-C18:0) + Phosphatidylglycerol (dioctadecanoyl, n-C18:0) → Glycerophosphoglycerol + Acyl phosphatidylglycerol (n-C18:0)  (cytosol)

44. Glycerophosphodiester phosphodiesterase (Glycerophosphoglycerol) (GPDDA4), EC 3.1.4.46
   Glycerophosphoglycerol + H2O → H+ + Glycerol 3-phosphate + Glycerol  (cytosol)

45. Glycerol-3-phosphate acyltransferase (C18:1) (G3PAT181), EC 2.3.1.15
   Glycerol 3-phosphate + Cis-octadec-11-enoyl-[acyl-carrier protein] (n-C18:1) → 1-octadec-11-enoyl-sn-glycerol 3-phosphate + ACP  (cytosol)

46. 1-octadec-7-enoyl-sn-glycerol 3-phosphate O-acyltransferase (n-C18:1) (AGPAT181), EC 2.3.1.51
   1-octadec-11-enoyl-sn-glycerol 3-phosphate + Cis-octadec-11-enoyl-[acyl-carrier protein] (n-C18:1) → 1,2-dioctadec-11-enoyl-sn-glycerol 3-phosphate + ACP  (cytosol)

47. CDP-diacylglycerol synthetase (n-C18:1) (DASYN181), EC 2.7.7.41
   CTP C9H12N3O14P3 + H+ + 1,2-dioctadec-11-enoyl-sn-glycerol 3-phosphate → CDP-1,2-dioctadec-11-enoylglycerol + Diphosphate  (cytosol)

48. CDP-Diacylglycerol pyrophostatase (n-C18:1) (CDAPPA181), EC 3.6.1.26
   CDP-1,2-dioctadec-11-enoylglycerol + H2O → 1,2-dioctadec-11-enoyl-sn-glycerol 3-phosphate + 2 H+ + CMP C9H12N3O8P  (cytosol)

49. Phosphatidate phosphatase (n-C18:1) (PAPA181)
   H2O + 1,2-dioctadec-11-enoyl-sn-glycerol 3-phosphate → 1,2-Diacyl-sn-glycerol (dioctadec-11-enoyl, n-C18:1) + Phosphate  (cytosol)

50. Diacylglycerol kinase (n-C18:1) (DAGK181)
   1,2-Diacyl-sn-glycerol (dioctadec-11-enoyl, n-C18:1) + ATP C10H12N5O13P3 → 1,2-dioctadec-11-enoyl-sn-glycerol 3-phosphate + ADP C10H12N5O10P2 + H+  (cytosol)

51. Phosphatidylserine syntase (n-C18:1) (PSSA181), EC 2.7.8.8
   CDP-1,2-dioctadec-11-enoylglycerol + ser-L → H+ + Phosphatidylserine (dioctadec-11-enoyl, n-C18:1) + CMP C9H12N3O8P  (cytosol)

52. Phosphatidylserine decarboxylase (n-C18:1) (PSD181), EC 4.1.1.65
   H+ + Phosphatidylserine (dioctadec-11-enoyl, n-C18:1) → CO2 + Phosphatidylethanolamine (dioctadec-11-enoyl, n-C18:1)  (cytosol)

53. Cyclopropane fatty acid synthase (Phosphatidylethanolamine, n-C18:0) (CFAS180E), EC 2.1.1.79
   2 S-Adenosyl-L-methionine + Phosphatidylethanolamine (dioctadec-11-enoyl, n-C18:1) → Cyclopropane phosphatidylethanolamine (dioctadec-11,12-cyclo-anoyl, n-C18:0 cyclo) + 2 H+ + 2 S-Adenosyl-L-homocysteine  (cytosol)

54. Phosphatidylglycerol synthase (n-C14:0) (PGSA140)
   CDP-1,2-ditetradecanoylglycerol + Glycerol 3-phosphate → H+ + Phosphatidylglycerophosphate (ditetradecanoyl, n-C14:0) + CMP C9H12N3O8P  (cytosol)

55. Phosphatidylglycerol phosphate phosphatase (n-C14:0) (PGPP140)
   H2O + Phosphatidylglycerophosphate (ditetradecanoyl, n-C14:0) → Phosphate + Phosphatidylglycerol (ditetradecanoyl, n-C14:0)  (cytosol)

56. Lysophospholipase L2 (acyltransferase, 2-acyl-glycerophosphoethanolamine, n-C14:0) (LPLIPAL2ATE140)
   2-Acyl-sn-glycero-3-phosphoethanolamine (n-C14:0) + Phosphatidylglycerol (ditetradecanoyl, n-C14:0) → Sn-Glycero-3-phosphoethanolamine + Acyl phosphatidylglycerol (n-C14:0)  (cytosol)

57. Lysophospholipase L2 (acyltransferase, 2-acyl-glycerophosphoglycerol, n-C14:0) (LPLIPAL2ATG140)
   2-Acyl-sn-glycero-3-phosphoglycerol (n-C14:0) + Phosphatidylglycerol (ditetradecanoyl, n-C14:0) → Glycerophosphoglycerol + Acyl phosphatidylglycerol (n-C14:0)  (cytosol)

58. Phosphatidylserine syntase (n-C18:0) (PSSA180), EC 2.7.8.8
   CDP-1,2-dioctadecanoylglycerol + ser-L → H+ + Phosphatidylserine (dioctadecanoyl, n-C18:0) + CMP C9H12N3O8P  (cytosol)

59. Lysophospholipase L2 (acyltransferase, 2-acyl-glycerophosphoglycerol, n-C12:0) (LPLIPAL2ATG120)
   2-Acyl-sn-glycero-3-phosphoglycerol (n-C12:0) + Phosphatidylglycerol (didodecanoyl, n-C12:0) → Glycerophosphoglycerol + Acyl phosphatidylglycerol (n-C12:0)  (cytosol)

60. Phosphatidylserine syntase (n-C12:0) (PSSA120), EC 2.7.8.8
   CDP-1,2-didodecanoylglycerol + ser-L → H+ + Phosphatidylserine (didodecanoyl, n-C12:0) + CMP C9H12N3O8P  (cytosol)

61. Phosphatidylserine decarboxylase (n-C12:0) (PSD120), EC 4.1.1.65
   H+ + Phosphatidylserine (didodecanoyl, n-C12:0) → CO2 + Phosphatidylethanolamine (didodecanoyl, n-C12:0)  (cytosol)

62. Glycerophosphodiester phosphodiesterase (Glycerophosphocholine) (GPDDA1pp), EC 3.1.4.2, 3.1.4.46
   Sn-Glycero-3-phosphocholine + H2O → Glycerol 3-phosphate + Choline C5H14NO + H+  (periplasm)

63. Glycerophosphodiester phosphodiesterase (Glycerophosphoserine) (GPDDA3), EC 3.1.4.46
   Glycerophosphoserine + H2O → H+ + ser-L + Glycerol 3-phosphate  (cytosol)

64. Phosphatidylserine syntase (n-C14:0) (PSSA140)
   CDP-1,2-ditetradecanoylglycerol + ser-L → H+ + Phosphatidylserine (ditetradecanoyl, n-C14:0) + CMP C9H12N3O8P  (cytosol)

65. Phosphatidylserine decarboxylase (n-C14:0) (PSD140)
   H+ + Phosphatidylserine (ditetradecanoyl, n-C14:0) → CO2 + Phosphatidylethanolamine (ditetradecanoyl, n-C14:0)  (cytosol)

66. Glycerophosphodiester phosphodiesterase (Glycerophosphoserine) (GPDDA3pp), EC 3.1.4.46
   Glycerophosphoserine + H2O → Glycerol 3-phosphate + ser-L + H+  (periplasm)

67. Glycerophosphodiester phosphodiesterase (Glycerophosphoinositol) (GPDDA5pp), EC 3.1.4.44
   Sn-Glycero-3-phospho-1-inositol + H2O → Glycerol 3-phosphate + Myo-Inositol + H+  (periplasm)

68. Lysophospholipase L1 (2-acylglycerophosphotidate, n-C14:0) (periplasm) (LPLIPAL1A140pp), EC 3.1.1.5
   1-tetradecanoyl-sn-glycerol 3-phosphate + H2O → Tetradecanoate (n-C14:0) + Glycerol 3-phosphate + H+  (periplasm)

69. Lysophospholipase L1 (2-acylglycerophosphotidate, n-C14:1) (periplasm) (LPLIPAL1A141pp), EC 3.1.1.5
   1-tetradec-7-enoyl-sn-glycerol 3-phosphate + H2O → Glycerol 3-phosphate + Tetradecenoate (n-C14:1) + H+  (periplasm)

70. Lysophospholipase L1 (2-acylglycerophosphoethanolamine, n-C14:1) (periplasm) (LPLIPAL1E141pp)
   1-Acyl-sn-glycero-3-phosphoethanolamine (n-C14:1) + H2O → Tetradecenoate (n-C14:1) + H+ + Sn-Glycero-3-phosphoethanolamine  (periplasm)

71. Glycerophosphodiester phosphodiesterase (Glycerophosphoethanolamine) (GPDDA2pp), EC 3.1.4.2, 3.1.4.46
   Sn-Glycero-3-phosphoethanolamine + H2O → Ethanolamine + Glycerol 3-phosphate + H+  (periplasm)

72. Lysophospholipase L1 (2-acylglycerophosphoethanolamine, n-C18:0) (periplasm) (LPLIPAL1E180pp)
   1-Acyl-sn-glycero-3-phosphoethanolamine (n-C18:0) + H2O → Octadecanoate (n-C18:0) + H+ + Sn-Glycero-3-phosphoethanolamine  (periplasm)

73. Lysophospholipase L1 (2-acylglycerophosphoglycerol, n-C14:0) (periplasm) (LPLIPAL1G140pp)
   1-Acyl-sn-glycero-3-phosphoglycerol (n-C14:0) + H2O → Tetradecanoate (n-C14:0) + H+ + Glycerophosphoglycerol  (periplasm)

74. Glycerophosphodiester phosphodiesterase (Glycerophosphoglycerol) (GPDDA4pp), EC 3.1.4.46
   Glycerophosphoglycerol + H2O → Glycerol 3-phosphate + Glycerol + H+  (periplasm)

75. Cardiolipin synthase (periplasmic, n-C12:0) (CLPNS120pp)
   2 Phosphatidylglycerol (didodecanoyl, n-C12:0) ⇌ Glycerol + Cardiolipin (tetradodecanoyl, n-C12:0)  (periplasm)

76. Cardiolipin synthase (periplasmic, n-C16:0) (CLPNS160pp)
   2 Phosphatidylglycerol (dihexadecanoyl, n-C16:0) ⇌ Cardiolipin (tetrahexadecanoyl, n-C16:0) + Glycerol  (periplasm)

77. Cardiolipin hydrolase (periplasm, n-C16:0) (CLPNH160pp)
   Cardiolipin (tetrahexadecanoyl, n-C16:0) + H2O → Phosphatidylglycerol (dihexadecanoyl, n-C16:0) + 1,2-dihexadecanoyl-sn-glycerol 3-phosphate + H+  (periplasm)

78. Phospholipase A1 (phosphatidate, n-C16:0) (periplasm) (PLIPA1A160pp), EC 3.1.1.32
   H2O + 1,2-dihexadecanoyl-sn-glycerol 3-phosphate → 2-hexadecanoyl-sn-glycerol 3-phosphate + Hexadecanoate (n-C16:0)  (periplasm)

79. Phospholipase A2 (phosphatidate, n-C16:0) (periplasm) (PLIPA2A160pp), EC 3.1.1.4
   H2O + 1,2-dihexadecanoyl-sn-glycerol 3-phosphate → 1-hexadecanoyl-sn-glycerol 3-phosphate + Hexadecanoate (n-C16:0) + H+  (periplasm)

80. Lysophospholipase L1 (2-acylglycerophosphotidate, n-C16:0) (periplasm) (LPLIPAL1A160pp), EC 3.1.1.5
   1-hexadecanoyl-sn-glycerol 3-phosphate + H2O → Hexadecanoate (n-C16:0) + Glycerol 3-phosphate + H+  (periplasm)

81. Apolipoprotein N-acyltransferase (phosphatidylglycerol, periplasm) (ALPATG160pp)
   Applipoprotein + Phosphatidylglycerol (dihexadecanoyl, n-C16:0) → Lipoprotein + 2-Acyl-sn-glycero-3-phosphoglycerol (n-C16:0)  (periplasm)

82. Phospholipase A1 (phosphatidylglycerol, n-C16:0) (periplasm) (PLIPA1G160pp)
   H2O + Phosphatidylglycerol (dihexadecanoyl, n-C16:0) → Hexadecanoate (n-C16:0) + 2-Acyl-sn-glycero-3-phosphoglycerol (n-C16:0) + H+  (periplasm)

83. Phospholipase A2 (phosphatidylglycerol, n-C16:0) (periplasm) (PLIPA2G160pp)
   H2O + Phosphatidylglycerol (dihexadecanoyl, n-C16:0) → Hexadecanoate (n-C16:0) + 1-Acyl-sn-glycero-3-phosphoglycerol (n-C16:0) + H+  (periplasm)

84. Lysophospholipase L1 (2-acylglycerophosphoglycerol, n-C16:0) (periplasm) (LPLIPAL1G160pp)
   1-Acyl-sn-glycero-3-phosphoglycerol (n-C16:0) + H2O → Hexadecanoate (n-C16:0) + H+ + Glycerophosphoglycerol  (periplasm)

85. Cardiolipin synthase (periplasmic, n-C16:1) (CLPNS161pp)
   2 Phosphatidylglycerol (dihexadec-9-enoyl, n-C16:1) ⇌ Cardiolipin (tetrahexadec-9-enoyl, n-C16:1) + Glycerol  (periplasm)

86. Cardiolipin synthase (periplasmic, n-C18:0) (CLPNS180pp)
   2 Phosphatidylglycerol (dioctadecanoyl, n-C18:0) ⇌ Glycerol + Cardiolipin (tetraoctadecanoyl, n-C18:0)  (periplasm)

87. Cardiolipin hydrolase (periplasm, n-C18:0) (CLPNH180pp)
   Cardiolipin (tetraoctadecanoyl, n-C18:0) + H2O → Phosphatidylglycerol (dioctadecanoyl, n-C18:0) + 1,2-dioctadecanoyl-sn-glycerol 3-phosphate + H+  (periplasm)

88. Phosphatidate phosphatase (periplasmic, n-C18:0) (PAPA180pp)
   H2O + 1,2-dioctadecanoyl-sn-glycerol 3-phosphate → Phosphate + 1,2-Diacyl-sn-glycerol (dioctadecanoyl, n-C18:0)  (periplasm)

89. Phospholipase A1 (phosphatidate, n-C18:0) (periplasm) (PLIPA1A180pp), EC 3.1.1.32
   H2O + 1,2-dioctadecanoyl-sn-glycerol 3-phosphate → 2-octadecanoyl-sn-glycerol 3-phosphate + Octadecanoate (n-C18:0)  (periplasm)

90. Phospholipase A2 (phosphatidate, n-C18:0) (periplasm) (PLIPA2A180pp), EC 3.1.1.4
   H2O + 1,2-dioctadecanoyl-sn-glycerol 3-phosphate → 1-octadecanoyl-sn-glycerol 3-phosphate + Octadecanoate (n-C18:0) + H+  (periplasm)

91. Lysophospholipase L1 (2-acylglycerophosphotidate, n-C18:0) (periplasm) (LPLIPAL1A180pp), EC 3.1.1.5
   1-octadecanoyl-sn-glycerol 3-phosphate + H2O → Glycerol 3-phosphate + Octadecanoate (n-C18:0) + H+  (periplasm)

92. Phospholipase A1 (phosphatidylglycerol, n-C18:0) (periplasm) (PLIPA1G180pp)
   H2O + Phosphatidylglycerol (dioctadecanoyl, n-C18:0) → 2-Acyl-sn-glycero-3-phosphoglycerol (n-C18:0) + Octadecanoate (n-C18:0) + H+  (periplasm)

93. Cardiolipin synthase (periplasmic, n-C18:1) (CLPNS181pp)
   2 Phosphatidylglycerol (dioctadec-11-enoyl, n-C18:1) ⇌ Glycerol + Cardiolipin (tetraoctadec-11-enoyl, n-C18:1)  (periplasm)

94. Cardiolipin hydrolase (periplasm, n-C18:1) (CLPNH181pp)
   Cardiolipin (tetraoctadec-11-enoyl, n-C18:1) + H2O → Phosphatidylglycerol (dioctadec-11-enoyl, n-C18:1) + 1,2-dioctadec-11-enoyl-sn-glycerol 3-phosphate + H+  (periplasm)

95. Phosphatidate phosphatase (periplasmic, n-C18:1) (PAPA181pp)
   H2O + 1,2-dioctadec-11-enoyl-sn-glycerol 3-phosphate → Phosphate + 1,2-Diacyl-sn-glycerol (dioctadec-11-enoyl, n-C18:1)  (periplasm)

96. Phospholipase A1 (phosphatidate, n-C18:1) (periplasm) (PLIPA1A181pp)
   H2O + 1,2-dioctadec-11-enoyl-sn-glycerol 3-phosphate → Octadecenoate (n-C18:1) + 2-octadec-11-enoyl-sn-glycerol 3-phosphate  (periplasm)

97. Phospholipase A2 (phosphatidate, n-C18:1) (periplasm) (PLIPA2A181pp)
   H2O + 1,2-dioctadec-11-enoyl-sn-glycerol 3-phosphate → Octadecenoate (n-C18:1) + 1-octadec-11-enoyl-sn-glycerol 3-phosphate + H+  (periplasm)

98. Lysophospholipase L1 (2-acylglycerophosphotidate, n-C18:1) (periplasm) (LPLIPAL1A181pp)
   1-octadec-11-enoyl-sn-glycerol 3-phosphate + H2O → Octadecenoate (n-C18:1) + Glycerol 3-phosphate + H+  (periplasm)

99. Phospholipase A1 (phosphatidylglycerol, n-C18:1) (periplasm) (PLIPA1G181pp)
   H2O + Phosphatidylglycerol (dioctadec-11-enoyl, n-C18:1) → Octadecenoate (n-C18:1) + H+ + 2-Acyl-sn-glycero-3-phosphoglycerol (n-C18:1)  (periplasm)

100. Lysophospholipase L1 (2-acylglycerophosphoglycerol, n-C18:0) (periplasm) (LPLIPAL1G180pp)
   1-Acyl-sn-glycero-3-phosphoglycerol (n-C18:0) + H2O → Octadecanoate (n-C18:0) + H+ + Glycerophosphoglycerol  (periplasm)

101. Lysophospholipase L1 (2-acylglycerophosphoglycerol, n-C18:1) (periplasm) (LPLIPAL1G181pp)
   1-Acyl-sn-glycero-3-phosphoglycerol (n-C18:1) + H2O → Octadecenoate (n-C18:1) + H+ + Glycerophosphoglycerol  (periplasm)

102. Lysophospholipase L2 (2-acylglycerophosphotidate, n-C12:0) (LPLIPAL2A120), EC 3.1.1.5
   2-dodecanoyl-sn-glycerol 3-phosphate + H2O → Dodecanoate (n-C12:0) + 2 H+ + Glycerol 3-phosphate  (cytosol)

103. 2-acyl-glycerophospho-glycerol acyltransferase (n-C12:0) (2AGPGAT120)
   2-Acyl-sn-glycero-3-phosphoglycerol (n-C12:0) + ATP C10H12N5O13P3 + Dodecanoate (n-C12:0) → Phosphatidylglycerol (didodecanoyl, n-C12:0) + Diphosphate + AMP C10H12N5O7P  (cytosol)

104. Lysophospholipase L2 (2-acylglycerophosphotidate, n-C14:0) (LPLIPAL2A140), EC 3.1.1.5
   2-tetradecanoyl-sn-glycerol 3-phosphate + H2O → 2 H+ + Tetradecanoate (n-C14:0) + Glycerol 3-phosphate  (cytosol)

105. Lysophospholipase L2 (2-acylglycerophosphotidate, n-C16:0) (LPLIPAL2A160), EC 3.1.1.5
   2-hexadecanoyl-sn-glycerol 3-phosphate + H2O → 2 H+ + Hexadecanoate (n-C16:0) + Glycerol 3-phosphate  (cytosol)

106. 2-acyl-glycerophospho-ethanolamine acyltransferase (n-C16:0) (2AGPEAT160), EC 2.3.1.40
   2-Acyl-sn-glycero-3-phosphoethanolamine (n-C16:0) + ATP C10H12N5O13P3 + Hexadecanoate (n-C16:0) → Phosphatidylethanolamine (dihexadecanoyl, n-C16:0) + Diphosphate + AMP C10H12N5O7P  (cytosol)

107. 2-acyl-glycerophospho-glycerol acyltransferase (n-C16:0) (2AGPGAT160)
   2-Acyl-sn-glycero-3-phosphoglycerol (n-C16:0) + ATP C10H12N5O13P3 + Hexadecanoate (n-C16:0) → Phosphatidylglycerol (dihexadecanoyl, n-C16:0) + Diphosphate + AMP C10H12N5O7P  (cytosol)

108. Lysophospholipase L2 (2-acylglycerophosphotidate, n-C16:1) (LPLIPAL2A161)
   2-hexadec-9-enoyl-sn-glycerol 3-phosphate + H2O → 2 H+ + Hexadecenoate (n-C16:1) + Glycerol 3-phosphate  (cytosol)

109. 2-acyl-glycerophospho-ethanolamine acyltransferase (n-C16:1) (2AGPEAT161)
   2-Acyl-sn-glycero-3-phosphoethanolamine (n-C16:1) + ATP C10H12N5O13P3 + Hexadecenoate (n-C16:1) → Phosphatidylethanolamine (dihexadec-9enoyl, n-C16:1) + Diphosphate + AMP C10H12N5O7P  (cytosol)

110. Cyclopropane fatty acid synthase (Phosphatidylethanolamine, n-C16:0) (CFAS160E), EC 2.1.1.79
   2 S-Adenosyl-L-methionine + Phosphatidylethanolamine (dihexadec-9enoyl, n-C16:1) → 2 H+ + Cyclopropane phosphatidylethanolamine (dihexadec-9,10-cyclo-anoyl, n-C16:0 cyclo) + 2 S-Adenosyl-L-homocysteine  (cytosol)

111. 2-acyl-glycerophospho-glycerol acyltransferase (n-C16:1) (2AGPGAT161)
   2-Acyl-sn-glycero-3-phosphoglycerol (n-C16:1) + ATP C10H12N5O13P3 + Hexadecenoate (n-C16:1) → Diphosphate + AMP C10H12N5O7P + Phosphatidylglycerol (dihexadec-9-enoyl, n-C16:1)  (cytosol)

112. Cyclopropane fatty acid synthase (Phosphatidylglycerol, n-C16:0) (CFAS160G), EC 2.1.1.79
   2 S-Adenosyl-L-methionine + Phosphatidylglycerol (dihexadec-9-enoyl, n-C16:1) → 2 H+ + Cyclopropane phosphatidylglycerol (dihexadec-9,10-cyclo-anoyl, n-C16:0 cyclo) + 2 S-Adenosyl-L-homocysteine  (cytosol)

113. Lysophospholipase L2 (acyltransferase, 2-acyl-glycerophosphoglycerol, n-C16:1) (LPLIPAL2ATG161)
   2-Acyl-sn-glycero-3-phosphoglycerol (n-C16:1) + Phosphatidylglycerol (dihexadec-9-enoyl, n-C16:1) → Acyl phosphatidylglycerol (n-C16:1) + Glycerophosphoglycerol  (cytosol)

114. Lysophospholipase L2 (2-acylglycerophosphotidate, n-C18:0) (LPLIPAL2A180), EC 3.1.1.5
   2-octadecanoyl-sn-glycerol 3-phosphate + H2O → 2 H+ + Octadecanoate (n-C18:0) + Glycerol 3-phosphate  (cytosol)

115. 2-acyl-glycerophospho-ethanolamine acyltransferase (n-C18:0) (2AGPEAT180), EC 2.3.1.40
   2-Acyl-sn-glycero-3-phosphoethanolamine (n-C18:0) + ATP C10H12N5O13P3 + Octadecanoate (n-C18:0) → Phosphatidylethanolamine (dioctadecanoyl, n-C18:0) + Diphosphate + AMP C10H12N5O7P  (cytosol)

116. Lysophospholipase L2 (2-acylglycerophosphoethanolamine, n-C12:0) (LPLIPAL2E120)
   2-Acyl-sn-glycero-3-phosphoethanolamine (n-C12:0) + H2O → Sn-Glycero-3-phosphoethanolamine + Dodecanoate (n-C12:0) + H+  (cytosol)

117. Lysophospholipase L2 (2-acylglycerophosphoethanolamine, n-C14:0) (LPLIPAL2E140)
   2-Acyl-sn-glycero-3-phosphoethanolamine (n-C14:0) + H2O → Sn-Glycero-3-phosphoethanolamine + H+ + Tetradecanoate (n-C14:0)  (cytosol)

118. Lysophospholipase L2 (2-acylglycerophosphoethanolamine, n-C14:1) (LPLIPAL2E141)
   2-Acyl-sn-glycero-3-phosphoethanolamine (n-C14:1) + H2O → Sn-Glycero-3-phosphoethanolamine + H+ + Tetradecenoate (n-C14:1)  (cytosol)

119. 2-acyl-glycerophospho-glycerol acyltransferase (n-C14:1) (2AGPGAT141)
   2-Acyl-sn-glycero-3-phosphoglycerol (n-C14:1) + ATP C10H12N5O13P3 + Tetradecenoate (n-C14:1) → Diphosphate + AMP C10H12N5O7P + Phosphatidylglycerol (ditetradec-7-enoyl, n-C14:1)  (cytosol)

120. Lysophospholipase L2 (acyltransferase, 2-acyl-glycerophosphoglycerol, n-C14:1) (LPLIPAL2ATG141)
   2-Acyl-sn-glycero-3-phosphoglycerol (n-C14:1) + Phosphatidylglycerol (ditetradec-7-enoyl, n-C14:1) → Glycerophosphoglycerol + Acyl phosphatidylglycerol (n-C14:1)  (cytosol)

121. Lysophospholipase L2 (2-acylglycerophosphoethanolamine, n-C16:0) (LPLIPAL2E160), EC 3.1.1.5
   2-Acyl-sn-glycero-3-phosphoethanolamine (n-C16:0) + H2O → Sn-Glycero-3-phosphoethanolamine + H+ + Hexadecanoate (n-C16:0)  (cytosol)

122. Lysophospholipase L2 (2-acylglycerophosphoethanolamine, n-C16:1) (LPLIPAL2E161)
   2-Acyl-sn-glycero-3-phosphoethanolamine (n-C16:1) + H2O → Sn-Glycero-3-phosphoethanolamine + H+ + Hexadecenoate (n-C16:1)  (cytosol)

123. Lysophospholipase L2 (2-acylglycerophosphoethanolamine, n-C18:0) (LPLIPAL2E180), EC 3.1.1.5
   2-Acyl-sn-glycero-3-phosphoethanolamine (n-C18:0) + H2O → Sn-Glycero-3-phosphoethanolamine + H+ + Octadecanoate (n-C18:0)  (cytosol)

124. Lysophospholipase L2 (2-acylglycerophosphoethanolamine, n-C18:1) (LPLIPAL2E181)
   2-Acyl-sn-glycero-3-phosphoethanolamine (n-C18:1) + H2O → Sn-Glycero-3-phosphoethanolamine + H+ + Octadecenoate (n-C18:1)  (cytosol)

125. 2-acyl-glycerophospho-ethanolamine acyltransferase (n-C18:1) (2AGPEAT181)
   2-Acyl-sn-glycero-3-phosphoethanolamine (n-C18:1) + ATP C10H12N5O13P3 + Octadecenoate (n-C18:1) → Phosphatidylethanolamine (dioctadec-11-enoyl, n-C18:1) + Diphosphate + AMP C10H12N5O7P  (cytosol)

126. 2-acyl-glycerophospho-glycerol acyltransferase (n-C18:1) (2AGPGAT181)
   2-Acyl-sn-glycero-3-phosphoglycerol (n-C18:1) + ATP C10H12N5O13P3 + Octadecenoate (n-C18:1) → Diphosphate + Phosphatidylglycerol (dioctadec-11-enoyl, n-C18:1) + AMP C10H12N5O7P  (cytosol)

127. Cyclopropane fatty acid synthase (Phosphatidylglycerol, n-C18:0) (CFAS180G), EC 2.1.1.79
   2 S-Adenosyl-L-methionine + Phosphatidylglycerol (dioctadec-11-enoyl, n-C18:1) → 2 H+ + Cyclopropane phosphatidylglycerol (dioctadec-11,12-cyclo-anoyl, n-C18:0 cyclo) + 2 S-Adenosyl-L-homocysteine  (cytosol)

128. Lysophospholipase L2 (acyltransferase, 2-acyl-glycerophosphoglycerol, n-C18:1) (LPLIPAL2ATG181)
   2-Acyl-sn-glycero-3-phosphoglycerol (n-C18:1) + Phosphatidylglycerol (dioctadec-11-enoyl, n-C18:1) → Glycerophosphoglycerol + Acyl phosphatidylglycerol (n-C18:1)  (cytosol)

129. Lysophospholipase L2 (2-acylglycerophosphoglycerol, n-C12:0) (LPLIPAL2G120)
   2-Acyl-sn-glycero-3-phosphoglycerol (n-C12:0) + H2O → Dodecanoate (n-C12:0) + H+ + Glycerophosphoglycerol  (cytosol)

130. Lysophospholipase L2 (2-acylglycerophosphoglycerol, n-C14:0) (LPLIPAL2G140)
   2-Acyl-sn-glycero-3-phosphoglycerol (n-C14:0) + H2O → H+ + Glycerophosphoglycerol + Tetradecanoate (n-C14:0)  (cytosol)

131. Lysophospholipase L2 (2-acylglycerophosphoglycerol, n-C14:1) (LPLIPAL2G141)
   2-Acyl-sn-glycero-3-phosphoglycerol (n-C14:1) + H2O → H+ + Glycerophosphoglycerol + Tetradecenoate (n-C14:1)  (cytosol)

132. Lysophospholipase L2 (2-acylglycerophosphoglycerol, n-C16:0) (LPLIPAL2G160)
   2-Acyl-sn-glycero-3-phosphoglycerol (n-C16:0) + H2O → H+ + Glycerophosphoglycerol + Hexadecanoate (n-C16:0)  (cytosol)

133. Lysophospholipase L2 (2-acylglycerophosphoglycerol, n-C18:0) (LPLIPAL2G180)
   2-Acyl-sn-glycero-3-phosphoglycerol (n-C18:0) + H2O → H+ + Octadecanoate (n-C18:0) + Glycerophosphoglycerol  (cytosol)

134. Phosphatidate phosphatase (periplasmic, n-C14:1) (PAPA141pp)
   H2O + 1,2-ditetradec-7-enoyl-sn-glycerol 3-phosphate → Phosphate + 1,2-Diacyl-sn-glycerol (ditetradec-7-enoyl, n-C14:1)  (periplasm)

135. Phosphatidate phosphatase (periplasmic, n-C16:1) (PAPA161pp)
   H2O + 1,2-dihexadec-9-enoyl-sn-glycerol 3-phosphate → Phosphate + 1,2-Diacyl-sn-glycerol (dihexadec-9-enoyl, n-C16:1)  (periplasm)

136. Phosphatidylglycerol phosphate phosphatase (periplasm, n-C14:0) (PGPP120pp), EC 3.1.3.27
   H2O + Phosphatidylglycerophosphate (didodecanoyl, n-C12:0) → Phosphatidylglycerol (didodecanoyl, n-C12:0) + Phosphate  (periplasm)

137. Phospholipase A1 (phosphatidylglycerol, n-C12:0) (periplasm) (PLIPA1G120pp)
   H2O + Phosphatidylglycerol (didodecanoyl, n-C12:0) → Dodecanoate (n-C12:0) + H+ + 2-Acyl-sn-glycero-3-phosphoglycerol (n-C12:0)  (periplasm)

138. Phospholipase A2 (phosphatidylglycerol, n-C12:0) (periplasm) (PLIPA2G120pp)
   H2O + Phosphatidylglycerol (didodecanoyl, n-C12:0) → 1-Acyl-sn-glycero-3-phosphoglycerol (n-C12:0) + Dodecanoate (n-C12:0) + H+  (periplasm)

139. Lysophospholipase L1 (2-acylglycerophosphoglycerol, n-C12:0) (periplasm) (LPLIPAL1G120pp)
   1-Acyl-sn-glycero-3-phosphoglycerol (n-C12:0) + H2O → Dodecanoate (n-C12:0) + H+ + Glycerophosphoglycerol  (periplasm)

140. Phosphatidylglycerol phosphate phosphatase (periplasm, n-C14:1) (PGPP141pp)
   H2O + Phosphatidylglycerophosphate (ditetradec-7-enoyl, n-C14:1) → Phosphatidylglycerol (ditetradec-7-enoyl, n-C14:1) + Phosphate  (periplasm)

141. Phospholipase A1 (phosphatidylglycerol, n-C14:1) (periplasm) (PLIPA1G141pp)
   H2O + Phosphatidylglycerol (ditetradec-7-enoyl, n-C14:1) → 2-Acyl-sn-glycero-3-phosphoglycerol (n-C14:1) + Tetradecenoate (n-C14:1) + H+  (periplasm)

142. Phospholipase A2 (phosphatidylglycerol, n-C14:1) (periplasm) (PLIPA2G141pp)
   H2O + Phosphatidylglycerol (ditetradec-7-enoyl, n-C14:1) → 1-Acyl-sn-glycero-3-phosphoglycerol (n-C14:1) + Tetradecenoate (n-C14:1) + H+  (periplasm)

143. Phosphatidylglycerol phosphate phosphatase (periplasm, n-C16:0) (PGPP160pp), EC 3.1.3.27
   H2O + Phosphatidylglycerophosphate (dihexadecanoyl, n-C16:0) → Phosphate + Phosphatidylglycerol (dihexadecanoyl, n-C16:0)  (periplasm)

144. Phosphatidylglycerol phosphate phosphatase (periplasm, n-C16:1) (PGPP161pp), EC 3.1.3.27
   H2O + Phosphatidylglycerophosphate (dihexadec-9-enoyl, n-C16:1) → Phosphatidylglycerol (dihexadec-9-enoyl, n-C16:1) + Phosphate  (periplasm)

145. Phospholipase A2 (phosphatidylglycerol, n-C16:1) (periplasm) (PLIPA2G161pp)
   H2O + Phosphatidylglycerol (dihexadec-9-enoyl, n-C16:1) → 1-Acyl-sn-glycero-3-phosphoglycerol (n-C16:1) + Hexadecenoate (n-C16:1) + H+  (periplasm)

146. Phosphatidylglycerol phosphate phosphatase (n-C18:1) (PGPP181), EC 3.1.3.27
   H2O + Phosphatidylglycerophosphate (dioctadec-11-enoyl, n-C18:1) → Phosphate + Phosphatidylglycerol (dioctadec-11-enoyl, n-C18:1)  (cytosol)

147. Phospholipase A1 (phosphatidate, n-C12:0) (periplasm) (PLIPA1A120pp), EC 3.1.1.32
   H2O + 1,2-didodecanoyl-sn-glycerol 3-phosphate → Dodecanoate (n-C12:0) + 2-dodecanoyl-sn-glycerol 3-phosphate  (periplasm)

148. Phospholipase A1 (phosphatidate, n-C16:1) (periplasm) (PLIPA1A161pp)
   H2O + 1,2-dihexadec-9-enoyl-sn-glycerol 3-phosphate → Hexadecenoate (n-C16:1) + 2-hexadec-9-enoyl-sn-glycerol 3-phosphate  (periplasm)

149. Phospholipase A1 (phosphatidylethanolamine, n-C12:0) (periplasm) (PLIPA1E120pp)
   H2O + Phosphatidylethanolamine (didodecanoyl, n-C12:0) → Dodecanoate (n-C12:0) + 2-Acyl-sn-glycero-3-phosphoethanolamine (n-C12:0) + H+  (periplasm)

150. Phospholipase A1 (phosphatidylethanolamine, n-C14:1) (periplasm) (PLIPA1E141pp)
   H2O + Phosphatidylethanolamine (ditetradec-7-enoyl, n-C14:1) → Tetradecenoate (n-C14:1) + 2-Acyl-sn-glycero-3-phosphoethanolamine (n-C14:1) + H+  (periplasm)

151. Phospholipase A1 (phosphatidylethanolamine, n-C16:0) (periplasm) (PLIPA1E160pp), EC 3.1.1.32
   H2O + Phosphatidylethanolamine (dihexadecanoyl, n-C16:0) → 2-Acyl-sn-glycero-3-phosphoethanolamine (n-C16:0) + Hexadecanoate (n-C16:0) + H+  (periplasm)

152. Phospholipase A1 (phosphatidylethanolamine, n-C16:1) (periplasm) (PLIPA1E161pp)
   H2O + Phosphatidylethanolamine (dihexadec-9enoyl, n-C16:1) → 2-Acyl-sn-glycero-3-phosphoethanolamine (n-C16:1) + Hexadecenoate (n-C16:1) + H+  (periplasm)

153. Phospholipase A2 (phosphatidate, n-C12:0) (periplasm) (PLIPA2A120pp), EC 3.1.1.4
   H2O + 1,2-didodecanoyl-sn-glycerol 3-phosphate → Dodecanoate (n-C12:0) + 1-dodecanoyl-sn-glycerol 3-phosphate + H+  (periplasm)

154. Phospholipase A2 (phosphatidate, n-C16:1) (periplasm) (PLIPA2A161pp)
   H2O + 1,2-dihexadec-9-enoyl-sn-glycerol 3-phosphate → 1-hexadec-9-enoyl-sn-glycerol 3-phosphate + Hexadecenoate (n-C16:1) + H+  (periplasm)

155. Lysophospholipase L1 (2-acylglycerophosphotidate, n-C16:1) (periplasm) (LPLIPAL1A161pp)
   1-hexadec-9-enoyl-sn-glycerol 3-phosphate + H2O → Glycerol 3-phosphate + Hexadecenoate (n-C16:1) + H+  (periplasm)

156. Phospholipase A2 (phosphatidylethanolamine, n-C12:0) (periplasm) (PLIPA2E120pp)
   H2O + Phosphatidylethanolamine (didodecanoyl, n-C12:0) → Dodecanoate (n-C12:0) + 1-Acyl-sn-glycero-3-phosphoethanolamine (n-C12:0) + H+  (periplasm)

157. Lysophospholipase L1 (2-acylglycerophosphoethanolamine, n-C12:0) (periplasm) (LPLIPAL1E120pp)
   1-Acyl-sn-glycero-3-phosphoethanolamine (n-C12:0) + H2O → Dodecanoate (n-C12:0) + H+ + Sn-Glycero-3-phosphoethanolamine  (periplasm)

158. Phospholipase A2 (phosphatidylethanolamine, n-C14:0) (periplasm) (PLIPA2E140pp)
   H2O + Phosphatidylethanolamine (ditetradecanoyl, n-C14:0) → Tetradecanoate (n-C14:0) + 1-Acyl-sn-glycero-3-phosphoethanolamine (n-C14:0) + H+  (periplasm)

159. Lysophospholipase L1 (2-acylglycerophosphoethanolamine, n-C14:0) (periplasm) (LPLIPAL1E140pp)
   1-Acyl-sn-glycero-3-phosphoethanolamine (n-C14:0) + H2O → Tetradecanoate (n-C14:0) + H+ + Sn-Glycero-3-phosphoethanolamine  (periplasm)

160. Phospholipase A2 (phosphatidylethanolamine, n-C16:0) (periplasm) (PLIPA2E160pp)
   H2O + Phosphatidylethanolamine (dihexadecanoyl, n-C16:0) → Hexadecanoate (n-C16:0) + 1-Acyl-sn-glycero-3-phosphoethanolamine (n-C16:0) + H+  (periplasm)

161. Lysophospholipase L1 (2-acylglycerophosphoethanolamine, n-C16:0) (periplasm) (LPLIPAL1E160pp)
   1-Acyl-sn-glycero-3-phosphoethanolamine (n-C16:0) + H2O → Hexadecanoate (n-C16:0) + H+ + Sn-Glycero-3-phosphoethanolamine  (periplasm)

162. Phospholipase A2 (phosphatidylethanolamine, n-C16:1) (periplasm) (PLIPA2E161pp)
   H2O + Phosphatidylethanolamine (dihexadec-9enoyl, n-C16:1) → 1-Acyl-sn-glycero-3-phosphoethanolamine (n-C16:1) + Hexadecenoate (n-C16:1) + H+  (periplasm)

163. Lysophospholipase L1 (2-acylglycerophosphoethanolamine, n-C16:1) (periplasm) (LPLIPAL1E161pp)
   1-Acyl-sn-glycero-3-phosphoethanolamine (n-C16:1) + H2O → Hexadecenoate (n-C16:1) + H+ + Sn-Glycero-3-phosphoethanolamine  (periplasm)

164. Phospholipase A2 (phosphatidylethanolamine, n-C18:1) (periplasm) (PLIPA2E181pp)
   H2O + Phosphatidylethanolamine (dioctadec-11-enoyl, n-C18:1) → Octadecenoate (n-C18:1) + 1-Acyl-sn-glycero-3-phosphoethanolamine (n-C18:1) + H+  (periplasm)

165. Lysophospholipase L1 (2-acylglycerophosphoethanolamine, n-C18:1) (periplasm) (LPLIPAL1E181pp)
   1-Acyl-sn-glycero-3-phosphoethanolamine (n-C18:1) + H2O → Octadecenoate (n-C18:1) + H+ + Sn-Glycero-3-phosphoethanolamine  (periplasm)